AGORA 1.03 Faecalibacterium cf. prausnitzii KLE1255: Methionine and cysteine metabolism
Organism: Faecalibacterium cf. prausnitzii KLE1255
12 reactions and 12 genes.

1. S-adenosylhomocysteine nucleosidase reversible, EC 3.2.2.9
   S-Adenosyl-L-homocysteine + H2O <-> Adenine + S-Ribosyl-L-homocysteine  (cytosol)
   Genes: 748224.3.peg.360

2. S-ribosylhomocysteine cleavage enzyme, EC 4.4.1.21
   S-Ribosyl-L-homocysteine -> 4,5-dihydroxy-2,3-pentanedione + L-homocysteine  (cytosol)
   Genes: 748224.3.peg.742

3. O-Acetyl-L-homoserine acetate-lyase
   O-Acetyl-L-homoserine + Reduced thioredoxin + thiosulfate(2-) <-> acetate + H+ + L-homocysteine + Sulfite + Oxidized thioredoxin  (cytosol)
   Genes: 748224.3.peg.1375 or 748224.3.peg.2695

4. cysteine synthase (Thiosulfate)
   O-Acetyl-L-serine + Reduced thioredoxin + thiosulfate(2-) <-> acetate + L-cysteine + H+ + Sulfite + Oxidized thioredoxin  (cytosol)
   Genes: 748224.3.peg.1447 or 748224.3.peg.2002

5. Methionine Synthase, EC 2.1.1.13
   5-Methyltetrahydrofolate + L-homocysteine -> H+ + L-methionine + 5,6,7,8-Tetrahydrofolate  (cytosol)
   Genes: 748224.3.peg.1414

6. Methionine Adenosyltransferase, EC 2.5.1.6
   ATP + H2O + L-methionine -> S-Adenosyl-L-methionine + phosphate + Diphosphate  (cytosol)
   Genes: 748224.3.peg.2007

7. O-acetylhomoserine (thiol)-lyase, EC 2.5.1.49
   O-Acetyl-L-homoserine + Hydrogen sulfide -> acetate + H+ + L-homocysteine  (cytosol)
   Genes: 748224.3.peg.1375 or 748224.3.peg.2695

8. homoserine O-succinyltransferase, EC 2.3.1.46
   L-homoserine + Succinyl-CoA -> CoA + O-Succinyl-L-homoserine  (cytosol)
   Genes: 748224.3.peg.2694

9. O-succinylhomoserine lyase (H2S), irreversible, EC 2.5.1.-, 2.5.1.48
   Hydrogen sulfide + O-Succinyl-L-homoserine -> H+ + L-homocysteine + Succinate  (cytosol)
   Genes: 748224.3.peg.1375 or 748224.3.peg.2695

10. Serine acetyltransferase (EC 2.3.1.30)
   Acetyl-CoA + L-serine -> O-Acetyl-L-serine + CoA  (cytosol)
   Genes: 748224.3.peg.1878

11. cysteine synthase, EC 2.5.1.47, 2.5.1.65
   O-Acetyl-L-serine + Hydrogen sulfide -> acetate + L-cysteine + H+  (cytosol)
   Genes: 748224.3.peg.1447 or 748224.3.peg.2002

12. L-Serine Ammonia-Lyase Ec:4.3.1.17
   L-serine -> Ammonium + pyruvate  (cytosol)
   Genes: 748224.3.peg.5 and 748224.3.peg.6

Genes: 748224.3.peg.360, 748224.3.peg.1375, 748224.3.peg.2695, 748224.3.peg.1447, 748224.3.peg.2002, 748224.3.peg.2694, 748224.3.peg.2007, 748224.3.peg.1414, 748224.3.peg.742, 748224.3.peg.1878, 748224.3.peg.5, 748224.3.peg.6